169292.0 (lanl/friendlyNets): Methane metabolism
Organism: Corynebacterium aurimucosum
4 reactions and 3 genes.
The model file names no subsystems; reactions are grouped by the subsystem or pathway that their identifiers have in BiGG, VMH, KEGG or MetaCyc, so a group may be only a fragment of its pathway.

reaction | equation | compartment | EC | gene rule | PMID
rxn04791_c0: S-(hydroxymethyl)glutathione synthase | Formaldehyde + GSH ⇌ S-(Hydroxymethyl)glutathione | cytosol | 4.4.1.22 | - | -
rxn00545_c0: ATP:D-fructose-6-phosphate 1-phosphotransferase | D-fructose-6-phosphate + ATP → D-fructose-1,6-bisphosphate + ADP + H+ | cytosol | 2.7.1.11 | WP_070447671.1 | -
rxn00549_c0: D-Fructose-1,6-bisphosphate 1-phosphohydrolase | H2O + D-fructose-1,6-bisphosphate → Phosphate + D-fructose-6-phosphate | cytosol | 3.1.3.11 | WP_070646322.1 | -
rxn00786_c0: D-fructose-1,6-bisphosphate D-glyceraldehyde-3-phosphate-lyase (glycerone-phosphate-forming) | D-fructose-1,6-bisphosphate ⇌ Glycerone-phosphate + Glyceraldehyde3-phosphate | cytosol | 4.1.2.13 | WP_201829036.1 | -

Genes: WP_070447671.1, WP_070646322.1, WP_201829036.1